Transport, periplasmatic in Escherichia coli O104 H4 str Ec11 4988 (part 1 of 6)
Subsystem of AGORA2 Escherichia coli O104 H4 str Ec11 4988, a genome-scale metabolic model of Escherichia coli O104 H4 str Ec11 4988, version 2.01. It holds 1159 reactions.

reaction | equation | compartment | EC | gene rule | PMID
1,5-Diaminopentane diffusion extracellular to periplasm | 1,5-Diaminopentane [extracellular space] ⇌ 1,5-Diaminopentane [periplasm] | several | - | - | -
Lysine/Cadaverine antiporter, periplasmatic | 1,5-Diaminopentane [cytosol] + proton [periplasm] + L-lysine [periplasm] ⇌ 1,5-Diaminopentane [periplasm] + proton [cytosol] + L-lysine [cytosol] | several | - | - | -
L-lysine reversible transport via proton symport, periplasmatic | proton [periplasm] + L-lysine [periplasm] ⇌ proton [cytosol] + L-lysine [cytosol] | several | - | - | -
L-lysine transport out via proton antiport (cytoplasm to extracellular), periplasmatic | proton [periplasm] + L-lysine [cytosol] → proton [cytosol] + L-lysine [periplasm] | several | - | - | -
L-lysine diffusion extracellular to periplasm | L-lysine [extracellular space] ⇌ L-lysine [periplasm] | several | - | - | -
1,5-Diaminopentane (cadaverine) export, periplasmatic | 1,5-Diaminopentane [cytosol] → 1,5-Diaminopentane [periplasm] | several | - | - | -
1-hydroxy S-ibuprofen-glucuronide diffusion extracellular to periplasm | 1-hydroxy S-ibuprofen-glucuronide [extracellular space] ⇌ 1-hydroxy S-ibuprofen-glucuronide [periplasm] | several | - | - | -
Glucuronate transport in via proton symport (in),1-hydroxy S-ibuprofen-glucuronide, periplasmatic | 1-hydroxy S-ibuprofen-glucuronide [periplasm] + proton [periplasm] → 1-hydroxy S-ibuprofen-glucuronide [cytosol] + proton [cytosol] | several | - | - | -
beta-glucuronidase reaction product export,1-hydroxy S-ibuprofen, periplasmatic | 1-hydroxy S-ibuprofen [cytosol] → 1-hydroxy S-ibuprofen [periplasm] | several | - | - | -
1-hydroxy S-ibuprofen diffusion extracellular to periplasm | 1-hydroxy S-ibuprofen [extracellular space] ⇌ 1-hydroxy S-ibuprofen [periplasm] | several | - | - | -
1-OH-midazolam-glucuronide diffusion extracellular to periplasm | 1-OH-midazolam-glucuronide [extracellular space] ⇌ 1-OH-midazolam-glucuronide [periplasm] | several | - | - | -
Glucuronate transport in via proton symport 1-OH-midazolam-glucuronide, periplasmatic | 1-OH-midazolam-glucuronide [periplasm] + proton [periplasm] → 1-OH-midazolam-glucuronide [cytosol] + proton [cytosol] | several | - | - | -
beta-glucuronidase reaction product export 1-OH-midazolam, periplasmatic | 1-OH-midazolam [cytosol] → 1-OH-midazolam [periplasm] | several | - | - | -
1-OH-midazolam diffusion extracellular to periplasm | 1-OH-midazolam [extracellular space] ⇌ 1-OH-midazolam [periplasm] | several | - | - | -
2-Dehydro-3-deoxy-D-gluconate diffusion extracellular to periplasm | 2-Dehydro-3-deoxy-D-gluconate [extracellular space] ⇌ 2-Dehydro-3-deoxy-D-gluconate [periplasm] | several | - | - | -
2-dehydro-3-deoxy-D-gluconate transport via proton symport, reversible, periplasmatic | 2-Dehydro-3-deoxy-D-gluconate [periplasm] + proton [periplasm] ⇌ 2-Dehydro-3-deoxy-D-gluconate [cytosol] + proton [cytosol] | several | - | - | -
2-Demethylmenaquinone 8 diffusion extracellular to periplasm | 2-Demethylmenaquinone 8 [extracellular space] ⇌ 2-Demethylmenaquinone 8 [periplasm] | several | - | - | -
2-Demethylmenaquinone 8 uptake via ABC transporter, periplasmatic | 2-Demethylmenaquinone 8 [periplasm] + ATP [cytosol] + Water [cytosol] → 2-Demethylmenaquinone 8 [cytosol] + ADP [cytosol] + proton [cytosol] + hydrogenphosphate [cytosol] | several | - | - | -
2-hydroxy-atorvastatin-acyl-glucuronide diffusion extracellular to periplasm | 2-hydroxy-atorvastatin-acyl-glucuronide [extracellular space] ⇌ 2-hydroxy-atorvastatin-acyl-glucuronide [periplasm] | several | - | - | -
Glucuronate transport in via proton symport 2-hydroxy-atorvastatin-acyl-glucuronide, periplasmatic | 2-hydroxy-atorvastatin-acyl-glucuronide [periplasm] + proton [periplasm] → 2-hydroxy-atorvastatin-acyl-glucuronide [cytosol] + proton [cytosol] | several | - | - | -
beta-glucuronidase reaction product export 2-hydroxy-atorvastatin-acid / ortho-hydroxy-atorvastatin acid, periplasmatic | 2-hydroxy-atorvastatin-acid / ortho-hydroxy-atorvastatin acid [cytosol] → 2-hydroxy-atorvastatin-acid / ortho-hydroxy-atorvastatin acid [periplasm] | several | - | - | -
2-hydroxy-atorvastatin-acid / ortho-hydroxy-atorvastatin acid diffusion extracellular to periplasm | 2-hydroxy-atorvastatin-acid / ortho-hydroxy-atorvastatin acid [extracellular space] ⇌ 2-hydroxy-atorvastatin-acid / ortho-hydroxy-atorvastatin acid [periplasm] | several | - | - | -
2-hydroxy-atorvastatin-lactone-glucuronide diffusion extracellular to periplasm | 2-hydroxy-atorvastatin-lactone-glucuronide [extracellular space] ⇌ 2-hydroxy-atorvastatin-lactone-glucuronide [periplasm] | several | - | - | -
Glucuronate transport in via proton symport 2-hydroxy-atorvastatin-lactone-glucuronide, periplasmatic | 2-hydroxy-atorvastatin-lactone-glucuronide [periplasm] + proton [periplasm] → 2-hydroxy-atorvastatin-lactone-glucuronide [cytosol] + proton [cytosol] | several | - | - | -
beta-glucuronidase reaction product export 2-hydroxy-atorvastatin-lactone / ortho-hydroxy-atorvastatin lactone, periplasmatic | 2-hydroxy-atorvastatin-lactone / ortho-hydroxy-atorvastatin lactone [cytosol] → 2-hydroxy-atorvastatin-lactone / ortho-hydroxy-atorvastatin lactone [periplasm] | several | - | - | -
2-hydroxy-atorvastatin-lactone / ortho-hydroxy-atorvastatin lactone diffusion extracellular to periplasm | 2-hydroxy-atorvastatin-lactone / ortho-hydroxy-atorvastatin lactone [extracellular space] ⇌ 2-hydroxy-atorvastatin-lactone / ortho-hydroxy-atorvastatin lactone [periplasm] | several | - | - | -
2-hydroxy S-ibuprofen-glucuronide diffusion extracellular to periplasm | 2-hydroxy S-ibuprofen-glucuronide [extracellular space] ⇌ 2-hydroxy S-ibuprofen-glucuronide [periplasm] | several | - | - | -
Glucuronate transport in via proton symport (in),2-hydroxy S-ibuprofen-glucuronide, periplasmatic | 2-hydroxy S-ibuprofen-glucuronide [periplasm] + proton [periplasm] → 2-hydroxy S-ibuprofen-glucuronide [cytosol] + proton [cytosol] | several | - | - | -
beta-glucuronidase reaction product export,2-hydroxy-S-ibuprofen, periplasmatic | 2-hydroxy-S-ibuprofen [cytosol] → 2-hydroxy-S-ibuprofen [periplasm] | several | - | - | -
2-hydroxy-S-ibuprofen diffusion extracellular to periplasm | 2-hydroxy-S-ibuprofen [extracellular space] ⇌ 2-hydroxy-S-ibuprofen [periplasm] | several | - | - | -
2-Oxobutanoate diffusion extracellular to periplasm | 2-Oxobutanoate [extracellular space] ⇌ 2-Oxobutanoate [periplasm] | several | - | - | -
2-Oxobutanoate transport via proton symport, reversible, periplasmatic | 2-Oxobutanoate [periplasm] + proton [periplasm] ⇌ 2-Oxobutanoate [cytosol] + proton [cytosol] | several | - | - | -
2-Hydroxy Carbamazepine Glucuronide diffusion extracellular to periplasm | 2-Hydroxy Carbamazepine Glucuronide [extracellular space] ⇌ 2-Hydroxy Carbamazepine Glucuronide [periplasm] | several | - | - | -
Glucuronate transport in via proton symport 2-Hydroxy Carbamazepine Glucuronide, periplasmatic | 2-Hydroxy Carbamazepine Glucuronide [periplasm] + proton [periplasm] → 2-Hydroxy Carbamazepine Glucuronide [cytosol] + proton [cytosol] | several | - | - | -
beta-glucuronidase reaction product export 2-Hydroxycarbamazepine, periplasmatic | 2-Hydroxycarbamazepine [cytosol] → 2-Hydroxycarbamazepine [periplasm] | several | - | - | -
2-Hydroxycarbamazepine diffusion extracellular to periplasm | 2-Hydroxycarbamazepine [extracellular space] ⇌ 2-Hydroxycarbamazepine [periplasm] | several | - | - | -
2-Hydroxymetronidazole Glucuronide diffusion extracellular to periplasm | 2-Hydroxymetronidazole Glucuronide [extracellular space] ⇌ 2-Hydroxymetronidazole Glucuronide [periplasm] | several | - | - | -
Glucuronate transport in via proton symport 2-Hydroxymetronidazole Glucuronide, periplasmatic | 2-Hydroxymetronidazole Glucuronide [periplasm] + proton [periplasm] → 2-Hydroxymetronidazole Glucuronide [cytosol] + proton [cytosol] | several | - | - | -
beta-glucuronidase reaction product export 2-Hydroxymetronidazole, periplasmatic | 2-Hydroxymetronidazole [cytosol] → 2-Hydroxymetronidazole [periplasm] | several | - | - | -
2-Hydroxymetronidazole diffusion extracellular to periplasm | 2-Hydroxymetronidazole [extracellular space] ⇌ 2-Hydroxymetronidazole [periplasm] | several | - | - | -
L-dopa diffusion extracellular to periplasm | L-dopa [extracellular space] ⇌ L-dopa [periplasm] | several | - | - | -
L-Dopa/Dopamine antiport, periplasmatic | L-dopa [periplasm] + Dopamine [cytosol] ⇌ L-dopa [cytosol] + Dopamine [periplasm] | several | - | - | -
Dopamine diffusion extracellular to periplasm | Dopamine [extracellular space] ⇌ Dopamine [periplasm] | several | - | - | -
3-hydroxy S-ibuprofen-glucuronide diffusion extracellular to periplasm | 3-hydroxy S-ibuprofen-glucuronide [extracellular space] ⇌ 3-hydroxy S-ibuprofen-glucuronide [periplasm] | several | - | - | -
Glucuronate transport in via proton symport (in),3-hydroxy S-ibuprofen-glucuronide, periplasmatic | 3-hydroxy S-ibuprofen-glucuronide [periplasm] + proton [periplasm] → 3-hydroxy S-ibuprofen-glucuronide [cytosol] + proton [cytosol] | several | - | - | -
beta-glucuronidase reaction product export,3-hydroxy S-ibuprofen, periplasmatic | 3-hydroxy S-ibuprofen [cytosol] → 3-hydroxy S-ibuprofen [periplasm] | several | - | - | -
3-hydroxy S-ibuprofen diffusion extracellular to periplasm | 3-hydroxy S-ibuprofen [extracellular space] ⇌ 3-hydroxy S-ibuprofen [periplasm] | several | - | - | -
beta-glucuronidase reaction product export 3-methoxy-acetaminophen, periplasmatic | 3-methoxy-acetaminophen [cytosol] → 3-methoxy-acetaminophen [periplasm] | several | - | - | -
3-methoxy-acetaminophen diffusion extracellular to periplasm | 3-methoxy-acetaminophen [extracellular space] ⇌ 3-methoxy-acetaminophen [periplasm] | several | - | - | -
3-Hydroxy Carbamazepine Glucuronide diffusion extracellular to periplasm | 3-Hydroxy Carbamazepine Glucuronide [extracellular space] ⇌ 3-Hydroxy Carbamazepine Glucuronide [periplasm] | several | - | - | -
Glucuronate transport in via proton symport 3-Hydroxy Carbamazepine Glucuronide, periplasmatic | 3-Hydroxy Carbamazepine Glucuronide [periplasm] + proton [periplasm] → 3-Hydroxy Carbamazepine Glucuronide [cytosol] + proton [cytosol] | several | - | - | -
beta-glucuronidase reaction product export 3-Hydroxycarbamazepine, periplasmatic | 3-Hydroxycarbamazepine [cytosol] → 3-Hydroxycarbamazepine [periplasm] | several | - | - | -
3-Hydroxycarbamazepine diffusion extracellular to periplasm | 3-Hydroxycarbamazepine [extracellular space] ⇌ 3-Hydroxycarbamazepine [periplasm] | several | - | - | -
3-Hydroxydesloratadine Glucuronide diffusion extracellular to periplasm | 3-Hydroxydesloratadine Glucuronide [extracellular space] ⇌ 3-Hydroxydesloratadine Glucuronide [periplasm] | several | - | - | -
Glucuronate transport in via proton symport 3-Hydroxydesloratadine Glucuronide, periplasmatic | 3-Hydroxydesloratadine Glucuronide [periplasm] + proton [periplasm] → 3-Hydroxydesloratadine Glucuronide [cytosol] + proton [cytosol] | several | - | - | -
beta-glucuronidase reaction product export 3-Hydroxydesloratadine, periplasmatic | 3-Hydroxydesloratadine [cytosol] → 3-Hydroxydesloratadine [periplasm] | several | - | - | -
3-Hydroxydesloratadine diffusion extracellular to periplasm | 3-Hydroxydesloratadine [extracellular space] ⇌ 3-Hydroxydesloratadine [periplasm] | several | - | - | -
3-Hydroxy N-Desethylamiodarone Glucuronide (3-Hydroxy_MDEA_Glc) (M15) diffusion extracellular to periplasm | 3-Hydroxy N-Desethylamiodarone Glucuronide (3-Hydroxy_MDEA_Glc) (M15) [extracellular space] ⇌ 3-Hydroxy N-Desethylamiodarone Glucuronide (3-Hydroxy_MDEA_Glc) (M15) [periplasm] | several | - | - | -
Glucuronate transport in via proton symport 3-Hydroxy N-Desethylamiodarone Glucuronide (3-Hydroxy_MDEA_Glc) (M15), periplasmatic | 3-Hydroxy N-Desethylamiodarone Glucuronide (3-Hydroxy_MDEA_Glc) (M15) [periplasm] + proton [periplasm] → 3-Hydroxy N-Desethylamiodarone Glucuronide (3-Hydroxy_MDEA_Glc) (M15) [cytosol] + proton [cytosol] | several | - | - | -
beta-glucuronidase reaction product export 3-Hydroxy N-Desethylamiodarone (3-Hydroxy_MDEA) (M8), periplasmatic | 3-Hydroxy N-Desethylamiodarone (3-Hydroxy_MDEA) (M8) [cytosol] → 3-Hydroxy N-Desethylamiodarone (3-Hydroxy_MDEA) (M8) [periplasm] | several | - | - | -
3-Hydroxy N-Desethylamiodarone (3-Hydroxy_MDEA) (M8) diffusion extracellular to periplasm | 3-Hydroxy N-Desethylamiodarone (3-Hydroxy_MDEA) (M8) [extracellular space] ⇌ 3-Hydroxy N-Desethylamiodarone (3-Hydroxy_MDEA) (M8) [periplasm] | several | - | - | -
3-Hydroxymorphinan O-Glucuronide diffusion extracellular to periplasm | 3-Hydroxymorphinan O-Glucuronide [extracellular space] ⇌ 3-Hydroxymorphinan O-Glucuronide [periplasm] | several | - | - | -
Glucuronate transport in via proton symport 3-Hydroxymorphinan O-Glucuronide, periplasmatic | 3-Hydroxymorphinan O-Glucuronide [periplasm] + proton [periplasm] → 3-Hydroxymorphinan O-Glucuronide [cytosol] + proton [cytosol] | several | - | - | -
beta-glucuronidase reaction product export 3-Hydroxymorphinan, periplasmatic | 3-Hydroxymorphinan [cytosol] → 3-Hydroxymorphinan [periplasm] | several | - | - | -
3-Hydroxymorphinan diffusion extracellular to periplasm | 3-Hydroxymorphinan [extracellular space] ⇌ 3-Hydroxymorphinan [periplasm] | several | - | - | -
4-Aminobutanoate diffusion extracellular to periplasm | 4-Aminobutanoate [extracellular space] ⇌ 4-Aminobutanoate [periplasm] | several | - | - | -
4-aminobutyrate reversible transport in via proton symport, irreversible, periplasmatic | 4-Aminobutanoate [periplasm] + proton [periplasm] → 4-Aminobutanoate [cytosol] + proton [cytosol] | several | - | - | -
4-aminobutyrate/glutamate antiport, periplasmatic | 4-Aminobutanoate [cytosol] + L-glutamate [periplasm] ⇌ 4-Aminobutanoate [periplasm] + L-glutamate [cytosol] | several | - | - | -
4-Aminobenzoate diffusion extracellular to periplasm | 4-Aminobenzoate [extracellular space] ⇌ 4-Aminobenzoate [periplasm] | several | - | - | -
4-aminobenzoic acid transport via proton symport, periplasmatic | 4-Aminobenzoate [periplasm] + proton [periplasm] → 4-Aminobenzoate [cytosol] + proton [cytosol] | several | - | - | -
4-Dehydroxytempol 1-O-Glucuronide diffusion extracellular to periplasm | 4-Dehydroxytempol 1-O-Glucuronide [extracellular space] ⇌ 4-Dehydroxytempol 1-O-Glucuronide [periplasm] | several | - | - | -
Glucuronate transport in via proton symport 4-Dehydroxytempol 1-O-Glucuronide, periplasmatic | 4-Dehydroxytempol 1-O-Glucuronide [periplasm] + proton [periplasm] → 4-Dehydroxytempol 1-O-Glucuronide [cytosol] + proton [cytosol] | several | - | - | -
beta-glucuronidase reaction product export 4-Dehydroxytempol, periplasmatic | 4-Dehydroxytempol [cytosol] → 4-Dehydroxytempol [periplasm] | several | - | - | -
4-Dehydroxytempol diffusion extracellular to periplasm | 4-Dehydroxytempol [extracellular space] ⇌ 4-Dehydroxytempol [periplasm] | several | - | - | -
4-OH-midazolam-glucuronide diffusion extracellular to periplasm | 4-OH-midazolam-glucuronide [extracellular space] ⇌ 4-OH-midazolam-glucuronide [periplasm] | several | - | - | -
Glucuronate transport in via proton symport 4-OH-midazolam-glucuronide, periplasmatic | 4-OH-midazolam-glucuronide [periplasm] + proton [periplasm] → 4-OH-midazolam-glucuronide [cytosol] + proton [cytosol] | several | - | - | -
(4-hydroxyphenyl)acetaldehyde diffusion extracellular to periplasm | (4-hydroxyphenyl)acetaldehyde [extracellular space] ⇌ (4-hydroxyphenyl)acetaldehyde [periplasm] | several | - | - | -
(4-hydroxyphenyl)acetaldehyde transport in via proton symport reversible, periplasmatic | (4-hydroxyphenyl)acetaldehyde [periplasm] + proton [periplasm] ⇌ (4-hydroxyphenyl)acetaldehyde [cytosol] + proton [cytosol] | several | - | - | -
beta-glucuronidase reaction product export 4-OH-midazolam, periplasmatic | 4-OH-midazolam [cytosol] → 4-OH-midazolam [periplasm] | several | - | - | -
4-OH-midazolam diffusion extracellular to periplasm | 4-OH-midazolam [extracellular space] ⇌ 4-OH-midazolam [periplasm] | several | - | - | -
4-Hydroxydiclofenac Glucuronide diffusion extracellular to periplasm | 4-Hydroxydiclofenac Glucuronide [extracellular space] ⇌ 4-Hydroxydiclofenac Glucuronide [periplasm] | several | - | - | -
Glucuronate transport in via proton symport 4-Hydroxydiclofenac Glucuronide, periplasmatic | 4-Hydroxydiclofenac Glucuronide [periplasm] + proton [periplasm] → 4-Hydroxydiclofenac Glucuronide [cytosol] + proton [cytosol] | several | - | - | -
beta-glucuronidase reaction product export 4-Hydroxydiclofenac, periplasmatic | 4-Hydroxydiclofenac [cytosol] → 4-Hydroxydiclofenac [periplasm] | several | - | - | -
4-Hydroxydiclofenac diffusion extracellular to periplasm | 4-Hydroxydiclofenac [extracellular space] ⇌ 4-Hydroxydiclofenac [periplasm] | several | - | - | -
4-Hydroxybenzyl Ketoprofen Glucuronide diffusion extracellular to periplasm | 4-Hydroxybenzyl Ketoprofen Glucuronide [extracellular space] ⇌ 4-Hydroxybenzyl Ketoprofen Glucuronide [periplasm] | several | - | - | -
Glucuronate transport in via proton symport 4-Hydroxybenzyl Ketoprofen Glucuronide, periplasmatic | 4-Hydroxybenzyl Ketoprofen Glucuronide [periplasm] + proton [periplasm] → 4-Hydroxybenzyl Ketoprofen Glucuronide [cytosol] + proton [cytosol] | several | - | - | -
beta-glucuronidase reaction product export 4-Hydroxybenzyl Ketoprofen, periplasmatic | 4-Hydroxybenzyl Ketoprofen [cytosol] → 4-Hydroxybenzyl Ketoprofen [periplasm] | several | - | - | -
4-Hydroxybenzyl Ketoprofen diffusion extracellular to periplasm | 4-Hydroxybenzyl Ketoprofen [extracellular space] ⇌ 4-Hydroxybenzyl Ketoprofen [periplasm] | several | - | - | -
4-Hydroxy Levamisole Glucuronide diffusion extracellular to periplasm | 4-Hydroxy Levamisole Glucuronide [extracellular space] ⇌ 4-Hydroxy Levamisole Glucuronide [periplasm] | several | - | - | -
Glucuronate transport in via proton symport 4-Hydroxy Levamisole Glucuronide, periplasmatic | 4-Hydroxy Levamisole Glucuronide [periplasm] + proton [periplasm] → 4-Hydroxy Levamisole Glucuronide [cytosol] + proton [cytosol] | several | - | - | -
beta-glucuronidase reaction product export 4-Hydroxy Levamisole (M1), periplasmatic | 4-Hydroxy Levamisole (M1) [cytosol] → 4-Hydroxy Levamisole (M1) [periplasm] | several | - | - | -
4-Hydroxy Levamisole (M1) diffusion extracellular to periplasm | 4-Hydroxy Levamisole (M1) [extracellular space] ⇌ 4-Hydroxy Levamisole (M1) [periplasm] | several | - | - | -
4-Hydroxymethamphetamine Glucuronide diffusion extracellular to periplasm | 4-Hydroxymethamphetamine Glucuronide [extracellular space] ⇌ 4-Hydroxymethamphetamine Glucuronide [periplasm] | several | - | - | -
Glucuronate transport in via proton symport 4-Hydroxymethamphetamine Glucuronide, periplasmatic | 4-Hydroxymethamphetamine Glucuronide [periplasm] + proton [periplasm] → 4-Hydroxymethamphetamine Glucuronide [cytosol] + proton [cytosol] | several | - | - | -
beta-glucuronidase reaction product export 4-Hydroxymethamphetamine, periplasmatic | 4-Hydroxymethamphetamine [cytosol] → 4-Hydroxymethamphetamine [periplasm] | several | - | - | -
4-Hydroxymethamphetamine diffusion extracellular to periplasm | 4-Hydroxymethamphetamine [extracellular space] ⇌ 4-Hydroxymethamphetamine [periplasm] | several | - | - | -
4-Hydroxypropranolol Glucuronide diffusion extracellular to periplasm | 4-Hydroxypropranolol Glucuronide [extracellular space] ⇌ 4-Hydroxypropranolol Glucuronide [periplasm] | several | - | - | -
Glucuronate transport in via proton symport 4-Hydroxypropranolol Glucuronide, periplasmatic | 4-Hydroxypropranolol Glucuronide [periplasm] + proton [periplasm] → 4-Hydroxypropranolol Glucuronide [cytosol] + proton [cytosol] | several | - | - | -
beta-glucuronidase reaction product export 4-Hydroxypropanolol, periplasmatic | 4-Hydroxypropanolol [cytosol] → 4-Hydroxypropanolol [periplasm] | several | - | - | -
4-Hydroxypropanolol diffusion extracellular to periplasm | 4-Hydroxypropanolol [extracellular space] ⇌ 4-Hydroxypropanolol [periplasm] | several | - | - | -
4-Hydroxy Triazolam Glucuronide diffusion extracellular to periplasm | 4-Hydroxy Triazolam Glucuronide [extracellular space] ⇌ 4-Hydroxy Triazolam Glucuronide [periplasm] | several | - | - | -
Glucuronate transport in via proton symport 4-Hydroxy Triazolam Glucuronide, periplasmatic | 4-Hydroxy Triazolam Glucuronide [periplasm] + proton [periplasm] → 4-Hydroxy Triazolam Glucuronide [cytosol] + proton [cytosol] | several | - | - | -
beta-glucuronidase reaction product export 4-Hydroxytriazolam, periplasmatic | 4-Hydroxytriazolam [cytosol] → 4-Hydroxytriazolam [periplasm] | several | - | - | -
4-Hydroxytriazolam diffusion extracellular to periplasm | 4-Hydroxytriazolam [extracellular space] ⇌ 4-Hydroxytriazolam [periplasm] | several | - | - | -
4-Hydroxyvoriconazole Glucuronide diffusion extracellular to periplasm | 4-Hydroxyvoriconazole Glucuronide [extracellular space] ⇌ 4-Hydroxyvoriconazole Glucuronide [periplasm] | several | - | - | -
Glucuronate transport in via proton symport 4-Hydroxyvoriconazole Glucuronide, periplasmatic | 4-Hydroxyvoriconazole Glucuronide [periplasm] + proton [periplasm] → 4-Hydroxyvoriconazole Glucuronide [cytosol] + proton [cytosol] | several | - | - | -
beta-glucuronidase reaction product export 4-Hydroxyvoriconazole, periplasmatic | 4-Hydroxyvoriconazole [cytosol] → 4-Hydroxyvoriconazole [periplasm] | several | - | - | -
4-Hydroxyvoriconazole diffusion extracellular to periplasm | 4-Hydroxyvoriconazole [extracellular space] ⇌ 4-Hydroxyvoriconazole [periplasm] | several | - | - | -
5-aminosalicylic acid (Mesalamine) diffusion extracellular to periplasm | 5-Aminosalicylic Acid (Mesalamine) [extracellular space] ⇌ 5-Aminosalicylic Acid (Mesalamine) [periplasm] | several | - | - | -
5-aminosalicylic acid permease, periplasmatic | 5-Aminosalicylic Acid (Mesalamine) [periplasm] ⇌ 5-Aminosalicylic Acid (Mesalamine) [cytosol] | several | - | - | -
5-Fluorouracil diffusion extracellular to periplasm | 5-Fluorouracil [extracellular space] ⇌ 5-Fluorouracil [periplasm] | several | - | - | -
5-Fluorouracil transport via Faciliated Diffusion, periplasmatic | 5-Fluorouracil [periplasm] ⇌ 5-Fluorouracil [cytosol] | several | - | - | -
5-Methyltetrahydrofolate diffusion extracellular to periplasm | 5-Methyltetrahydrofolate [extracellular space] ⇌ 5-Methyltetrahydrofolate [periplasm] | several | - | - | -
5-hydroxy-fluvastatin-glucuronide diffusion extracellular to periplasm | 5-hydroxy-fluvastatin-glucuronide [extracellular space] ⇌ 5-hydroxy-fluvastatin-glucuronide [periplasm] | several | - | - | -
Glucuronate transport in via proton symport 5-hydroxy-fluvastatin-glucuronide, periplasmatic | 5-hydroxy-fluvastatin-glucuronide [periplasm] + proton [periplasm] → 5-hydroxy-fluvastatin-glucuronide [cytosol] + proton [cytosol] | several | - | - | -
beta-glucuronidase reaction product export 5-hydroxy-fluvastatin, periplasmatic | 5-hydroxy-fluvastatin [cytosol] → 5-hydroxy-fluvastatin [periplasm] | several | - | - | -
5-hydroxy-fluvastatin diffusion extracellular to periplasm | 5-hydroxy-fluvastatin [extracellular space] ⇌ 5-hydroxy-fluvastatin [periplasm] | several | - | - | -
5-Hydroxy-Sulfapyridine-O-Glucuronide diffusion extracellular to periplasm | 5-Hydroxy-Sulfapyridine-O-Glucuronide [extracellular space] ⇌ 5-Hydroxy-Sulfapyridine-O-Glucuronide [periplasm] | several | - | - | -
Glucuronate transport in via proton symport 5-Hydroxy-Sulfapyridine-O-Glucuronide, periplasmatic | 5-Hydroxy-Sulfapyridine-O-Glucuronide [periplasm] + proton [periplasm] → 5-Hydroxy-Sulfapyridine-O-Glucuronide [cytosol] + proton [cytosol] | several | - | - | -
beta-glucuronidase reaction product export 5-Hydroxy-Sulfapyridine, periplasmatic | 5-Hydroxy-Sulfapyridine [cytosol] → 5-Hydroxy-Sulfapyridine [periplasm] | several | - | - | -
5-Hydroxy-Sulfapyridine diffusion extracellular to periplasm | 5-Hydroxy-Sulfapyridine [extracellular space] ⇌ 5-Hydroxy-Sulfapyridine [periplasm] | several | - | - | -
6-beta-OH-gliclazide-glucuronide diffusion extracellular to periplasm | 6-beta-OH-gliclazide-glucuronide [extracellular space] ⇌ 6-beta-OH-gliclazide-glucuronide [periplasm] | several | - | - | -
Glucuronate transport in via proton symport 6-beta-OH-gliclazide-glucuronide, periplasmatic | 6-beta-OH-gliclazide-glucuronide [periplasm] + proton [periplasm] → 6-beta-OH-gliclazide-glucuronide [cytosol] + proton [cytosol] | several | - | - | -
beta-glucuronidase reaction product export 6-beta-OH-gliclazide, periplasmatic | 6-beta-OH-gliclazide [cytosol] → 6-beta-OH-gliclazide [periplasm] | several | - | - | -
6-beta-OH-gliclazide diffusion extracellular to periplasm | 6-beta-OH-gliclazide [extracellular space] ⇌ 6-beta-OH-gliclazide [periplasm] | several | - | - | -
6-hydroxy-fluvastatin-glucuronide diffusion extracellular to periplasm | 6-hydroxy-fluvastatin-glucuronide [extracellular space] ⇌ 6-hydroxy-fluvastatin-glucuronide [periplasm] | several | - | - | -
Glucuronate transport in via proton symport 6-hydroxy-fluvastatin-glucuronide, periplasmatic | 6-hydroxy-fluvastatin-glucuronide [periplasm] + proton [periplasm] → 6-hydroxy-fluvastatin-glucuronide [cytosol] + proton [cytosol] | several | - | - | -
beta-glucuronidase reaction product export 6-hydroxy-fluvastatin, periplasmatic | 6-hydroxy-fluvastatin [cytosol] → 6-hydroxy-fluvastatin [periplasm] | several | - | - | -
6-hydroxy-fluvastatin diffusion extracellular to periplasm | 6-hydroxy-fluvastatin [extracellular space] ⇌ 6-hydroxy-fluvastatin [periplasm] | several | - | - | -
7-Aminoclonazepam diffusion extracellular to periplasm | 7-Aminoclonazepam [extracellular space] ⇌ 7-Aminoclonazepam [periplasm] | several | - | - | -
7-beta-OH-gliclazide-glucuronide diffusion extracellular to periplasm | 7-beta-OH-gliclazide-glucuronide [extracellular space] ⇌ 7-beta-OH-gliclazide-glucuronide [periplasm] | several | - | - | -
Glucuronate transport in via proton symport (in),7-beta-OH-gliclazide-glucuronide, periplasmatic | 7-beta-OH-gliclazide-glucuronide [periplasm] + proton [periplasm] → 7-beta-OH-gliclazide-glucuronide [cytosol] + proton [cytosol] | several | - | - | -
beta-glucuronidase reaction product export,7-beta-OH-gliclazide, periplasmatic | 7-beta-OH-gliclazide [cytosol] → 7-beta-OH-gliclazide [periplasm] | several | - | - | -
7-beta-OH-gliclazide diffusion extracellular to periplasm | 7-beta-OH-gliclazide [extracellular space] ⇌ 7-beta-OH-gliclazide [periplasm] | several | - | - | -
7-Dehydrochenodeoxycholate diffusion extracellular to periplasm | 7-Dehydrochenodeoxycholate [extracellular space] ⇌ 7-Dehydrochenodeoxycholate [periplasm] | several | - | - | -
3alpha,12alpha-Dihydroxy-7-oxo-5beta-cholanate diffusion extracellular to periplasm | 3alpha,12alpha-Dihydroxy-7-oxo-5beta-cholanate [extracellular space] ⇌ 3alpha,12alpha-Dihydroxy-7-oxo-5beta-cholanate [periplasm] | several | - | - | -
Bile acid transport, 7-Dehydrocholate, periplasmatic | 3alpha,12alpha-Dihydroxy-7-oxo-5beta-cholanate [periplasm] + proton [periplasm] ⇌ 3alpha,12alpha-Dihydroxy-7-oxo-5beta-cholanate [cytosol] + proton [cytosol] | several | - | - | -
7-hydroxy-Efavirenz Glucuronide diffusion extracellular to periplasm | 7-hydroxy-Efavirenz Glucuronide [extracellular space] ⇌ 7-hydroxy-Efavirenz Glucuronide [periplasm] | several | - | - | -
Glucuronate transport in via proton symport 7-hydroxy-Efavirenz Glucuronide, periplasmatic | 7-hydroxy-Efavirenz Glucuronide [periplasm] + proton [periplasm] → 7-hydroxy-Efavirenz Glucuronide [cytosol] + proton [cytosol] | several | - | - | -
beta-glucuronidase reaction product export 7-hydroxy-Efavirenz, periplasmatic | 7-hydroxy-Efavirenz [cytosol] → 7-hydroxy-Efavirenz [periplasm] | several | - | - | -
7-hydroxy-Efavirenz diffusion extracellular to periplasm | 7-hydroxy-Efavirenz [extracellular space] ⇌ 7-hydroxy-Efavirenz [periplasm] | several | - | - | -
8,14-Dihydroxyefavirenz Glucuronide diffusion extracellular to periplasm | 8,14-Dihydroxyefavirenz Glucuronide [extracellular space] ⇌ 8,14-Dihydroxyefavirenz Glucuronide [periplasm] | several | - | - | -
Glucuronate transport in via proton symport 8 14-Dihydroxyefavirenz Glucuronide, periplasmatic | 8,14-Dihydroxyefavirenz Glucuronide [periplasm] + proton [periplasm] → 8,14-Dihydroxyefavirenz Glucuronide [cytosol] + proton [cytosol] | several | - | - | -
beta-glucuronidase reaction product export 8 14-Dihydroxyefavirenz, periplasmatic | 8,14-Dihydroxyefavirenz [cytosol] → 8,14-Dihydroxyefavirenz [periplasm] | several | - | - | -
8,14-Dihydroxyefavirenz diffusion extracellular to periplasm | 8,14-Dihydroxyefavirenz [extracellular space] ⇌ 8,14-Dihydroxyefavirenz [periplasm] | several | - | - | -
8-hydroxy-Efavirenz Glucuronide diffusion extracellular to periplasm | 8-hydroxy-Efavirenz Glucuronide [extracellular space] ⇌ 8-hydroxy-Efavirenz Glucuronide [periplasm] | several | - | - | -
Glucuronate transport in via proton symport 8-hydroxy-Efavirenz Glucuronide, periplasmatic | 8-hydroxy-Efavirenz Glucuronide [periplasm] + proton [periplasm] → 8-hydroxy-Efavirenz Glucuronide [cytosol] + proton [cytosol] | several | - | - | -
beta-glucuronidase reaction product export 8-hydroxy-Efavirenz, periplasmatic | 8-hydroxy-Efavirenz [cytosol] → 8-hydroxy-Efavirenz [periplasm] | several | - | - | -
8-hydroxy-Efavirenz diffusion extracellular to periplasm | 8-hydroxy-Efavirenz [extracellular space] ⇌ 8-hydroxy-Efavirenz [periplasm] | several | - | - | -
N-Acetyl-5-Aminosalicylic Acid permease, periplasmatic | N-Acetyl-5-Aminosalicylic Acid [cytosol] ⇌ N-Acetyl-5-Aminosalicylic Acid [periplasm] | several | - | - | -
N-Acetyl-5-Aminosalicylic Acid diffusion extracellular to periplasm | N-Acetyl-5-Aminosalicylic Acid [extracellular space] ⇌ N-Acetyl-5-Aminosalicylic Acid [periplasm] | several | - | - | -
acetaldehyde diffusion extracellular to periplasm | Acetaldehyde [extracellular space] ⇌ Acetaldehyde [periplasm] | several | - | - | -
Acetaldehyde Reversible Transport, periplasmatic | Acetaldehyde [periplasm] ⇌ Acetaldehyde [cytosol] | several | - | - | -
N-acetyl-D-glucosamine diffusion extracellular to periplasm | N-acetyl-D-glucosamine [extracellular space] ⇌ N-acetyl-D-glucosamine [periplasm] | several | - | - | -
N-Acetyl-D-glucosamine transport via PEP:Pyr PTS, periplasmatic | N-acetyl-D-glucosamine [periplasm] + Phosphoenolpyruvate [cytosol] → N-acetyl-D-glucosamine 6-phosphate(2-) [cytosol] + Pyruvate [cytosol] | several | - | - | -
N-Acetylisoniazid permease, periplasmatic | N-Acetylisoniazid [cytosol] ⇌ N-Acetylisoniazid [periplasm] | several | - | - | -
N-Acetylisoniazid diffusion extracellular to periplasm | N-Acetylisoniazid [extracellular space] ⇌ N-Acetylisoniazid [periplasm] | several | - | - | -
Acetaminophen glucuronide diffusion extracellular to periplasm | Acetaminophen glucuronide [extracellular space] ⇌ Acetaminophen glucuronide [periplasm] | several | - | - | -
Glucuronate transport in via proton symport Acetaminophen glucuronide, periplasmatic | Acetaminophen glucuronide [periplasm] + proton [periplasm] → Acetaminophen glucuronide [cytosol] + proton [cytosol] | several | - | - | -
Acetaminophen Glucuronide diffusion extracellular to periplasm | Acetaminophen Glucuronide [extracellular space] ⇌ Acetaminophen Glucuronide [periplasm] | several | - | - | -
Glucuronate transport in via proton symport Acetaminophen Glucuronide, periplasmatic | Acetaminophen Glucuronide [periplasm] + proton [periplasm] → Acetaminophen Glucuronide [cytosol] + proton [cytosol] | several | - | - | -
beta-glucuronidase reaction product export Acetaminophen, periplasmatic | acetaminophen/ paracetamol [cytosol] → acetaminophen/ paracetamol [periplasm] | several | - | - | -
acetaminophen/ paracetamol diffusion extracellular to periplasm | acetaminophen/ paracetamol [extracellular space] ⇌ acetaminophen/ paracetamol [periplasm] | several | - | - | -
Acetyl 4-Aminobenzoylglycine Glucuronide diffusion extracellular to periplasm | Acetyl 4-Aminobenzoylglycine Glucuronide [extracellular space] ⇌ Acetyl 4-Aminobenzoylglycine Glucuronide [periplasm] | several | - | - | -
Glucuronate transport in via proton symport Acetyl 4-Aminobenzoylglycine Glucuronide, periplasmatic | Acetyl 4-Aminobenzoylglycine Glucuronide [periplasm] + proton [periplasm] → Acetyl 4-Aminobenzoylglycine Glucuronide [cytosol] + proton [cytosol] | several | - | - | -
beta-glucuronidase reaction product export Acetyl 4-Aminobenzoylglycine, periplasmatic | Acetyl 4-Aminobenzoylglycine [cytosol] → Acetyl 4-Aminobenzoylglycine [periplasm] | several | - | - | -
Acetyl 4-Aminobenzoylglycine diffusion extracellular to periplasm | Acetyl 4-Aminobenzoylglycine [extracellular space] ⇌ Acetyl 4-Aminobenzoylglycine [periplasm] | several | - | - | -
acetate diffusion extracellular to periplasm | Acetate [extracellular space] ⇌ Acetate [periplasm] | several | - | - | -
acetate transporter, periplasmatic | Acetate [periplasm] ⇌ Acetate [cytosol] | several | - | - | -
Adenosine diffusion extracellular to periplasm | Adenosine [extracellular space] ⇌ Adenosine [periplasm] | several | - | - | -
Adenosine Transport Cnt3, periplasmatic | Adenosine [periplasm] + proton [periplasm] ⇌ Adenosine [cytosol] + proton [cytosol] | several | - | - | -
Adenosylcobalamin diffusion extracellular to periplasm | Adenosylcobalamin [extracellular space] ⇌ Adenosylcobalamin [periplasm] | several | - | - | -
Adenosylcobalamin transport via ABC system, periplasmatic | Adenosylcobalamin [periplasm] + ATP [cytosol] + Water [cytosol] → Adenosylcobalamin [cytosol] + ADP [cytosol] + proton [cytosol] + hydrogenphosphate [cytosol] | several | - | - | -
Release of B12 by SIMPle Diffusion, periplasmatic | Adenosylcobalamin [cytosol] → Adenosylcobalamin [periplasm] | several | - | - | -
2-Oxoglutarate diffusion extracellular to periplasm | 2-Oxoglutarate [extracellular space] ⇌ 2-Oxoglutarate [periplasm] | several | - | - | -
2-oxoglutarate reversible transport via symport, periplasmatic | 2-Oxoglutarate [periplasm] + proton [periplasm] ⇌ 2-Oxoglutarate [cytosol] + proton [cytosol] | several | - | - | -
L-alanyl-L-aspartate diffusion extracellular to periplasm | L-alanyl-L-aspartate [extracellular space] ⇌ L-alanyl-L-aspartate [periplasm] | several | - | - | -
L-alanyl-L-aspartate transport via ABC system, periplasmatic | L-alanyl-L-aspartate [periplasm] + ATP [cytosol] + Water [cytosol] → ADP [cytosol] + L-alanyl-L-aspartate [cytosol] + proton [cytosol] + hydrogenphosphate [cytosol] | several | - | - | -
L-alanyl-L-glutamine diffusion extracellular to periplasm | L-alanyl-L-glutamine [extracellular space] ⇌ L-alanyl-L-glutamine [periplasm] | several | - | - | -
L-alanyl-L-glutamine transport via ABC system, periplasmatic | L-alanyl-L-glutamine [periplasm] + ATP [cytosol] + Water [cytosol] → ADP [cytosol] + L-alanyl-L-glutamine [cytosol] + proton [cytosol] + hydrogenphosphate [cytosol] | several | - | - | -